Pathway: Amino sugar and nucleotide sugar metabolism - Chloroflexus aurantiacus Y-400-fl
KEGG pathway chl00520
Organism: Chloroflexus aurantiacus Y-400-fl (Prokaryotes > Bacteria > Chloroflexota > Chloroflexus)
Projected from a reference pathway through KEGG orthologs, so not all of it need apply to this organism.
Class: Metabolism > Glycan biosynthesis and metabolism

## GDP-D-Rha4N biosynthesis, Fru-6P => GDP-D-Rha4N (module M01006, complete in this genome)
Step 1: D-Fructose 6-phosphate <=> D-Mannose 6-phosphate. D-Mannose 6-phosphate <=> D-Fructose 6-phosphate (R00772, EC 5.3.1.8). Catalysed by mannose-6-phosphate isomerase: Chy400_1989.
Step 2: D-Mannose 6-phosphate <=> D-Mannose 1-phosphate (R01818, EC 5.4.2.8). Catalysed by phosphomannomutase: Chy400_0050, Chy400_1648; mannose-1-phosphate guanylyltransferase / phosphomannomutase: Chy400_3205.
Step 3: D-Mannose 1-phosphate <=> GDP-mannose. GTP + D-Mannose 1-phosphate <=> Diphosphate + GDP-mannose (R00885, EC 2.7.7.13). Catalysed by mannose-1-phosphate guanylyltransferase: Chy400_2904; mannose-1-phosphate guanylyltransferase / phosphomannomutase: Chy400_3205.
Step 4: GDP-mannose => GDP-4-dehydro-6-deoxy-D-mannose. GDP-mannose <=> GDP-4-dehydro-6-deoxy-D-mannose + H2O (R00888, EC 4.2.1.47). Catalysed by GDPmannose 4,6-dehydratase: Chy400_1225.
Step 5: GDP-4-dehydro-6-deoxy-D-mannose => GDP-4-amino-4,6-dideoxy-alpha-D-mannose. GDP-4-amino-4,6-dideoxy-alpha-D-mannose + 2-Oxoglutarate <=> GDP-4-dehydro-6-deoxy-D-mannose + L-Glutamate (R10460, EC 2.6.1.102). Catalysed by perosamine synthetase: Chy400_1032.

## UDP-Gal biosynthesis, Gal => UDP-Gal (module M00554, complete in this genome)
Step 1: alpha-D-Galactose => alpha-D-Galactose 1-phosphate. ATP + alpha-D-Galactose <=> ADP + alpha-D-Galactose 1-phosphate (R01092, EC 2.7.1.6). Catalysed by galactokinase: Chy400_4000.
Step 2: alpha-D-Galactose 1-phosphate <=> UDP-alpha-D-galactose. UDP-glucose + alpha-D-Galactose 1-phosphate <=> D-Glucose 1-phosphate + UDP-alpha-D-galactose (R00955, EC 2.7.7.12). Catalysed by UDPglucose--hexose-1-phosphate uridylyltransferase: Chy400_2894, Chy400_3109.

## UDP-GlcA/GalA biosynthesis, UDP-Glc => UDP-GlcA => UDP-GalA (module M00999, complete in this genome)
Step 1: UDP-glucose => UDP-glucuronate. UDP-glucose + H2O + 2 NAD+ <=> UDP-glucuronate + 2 NADH + 2 H+ (R00286, EC 1.1.1.22). Catalysed by UDPglucose 6-dehydrogenase: Chy400_3087.
Step 2: UDP-glucuronate <=> UDP-D-galacturonate (R01385, EC 5.1.3.6). Catalysed by UDP-glucuronate 4-epimerase: Chy400_3513.

## UDP-MurNAc biosynthesis, Fru-6P => UDP-MurNAc (module M00995, partly present)
Step 1: D-Fructose 6-phosphate => D-Glucosamine 6-phosphate. L-Glutamine + D-Fructose 6-phosphate <=> L-Glutamate + D-Glucosamine 6-phosphate (R00768, EC 2.6.1.16). Catalysed by glutamine---fructose-6-phosphate transaminase (isomerizing): Chy400_0502, Chy400_1216.
Step 2: D-Glucosamine 6-phosphate <=> alpha-D-Glucosamine 1-phosphate. Reaction R02060. No gene is listed for this step.
Step 3: alpha-D-Glucosamine 1-phosphate => N-Acetyl-alpha-D-glucosamine 1-phosphate. Acetyl-CoA + alpha-D-Glucosamine 1-phosphate <=> CoA + N-Acetyl-alpha-D-glucosamine 1-phosphate (R05332, EC 2.3.1.157). Catalysed by bifunctional UDP-N-acetylglucosamine pyrophosphorylase / glucosamine-1-phosphate N-acetyltransferase: Chy400_1946.
Step 4: N-Acetyl-alpha-D-glucosamine 1-phosphate => UDP-N-acetyl-alpha-D-glucosamine. UTP + N-Acetyl-alpha-D-glucosamine 1-phosphate <=> Diphosphate + UDP-N-acetyl-alpha-D-glucosamine (R00416, EC 2.7.7.23). Catalysed by bifunctional UDP-N-acetylglucosamine pyrophosphorylase / glucosamine-1-phosphate N-acetyltransferase: Chy400_1946.
Step 5: UDP-N-acetyl-alpha-D-glucosamine => UDP-N-acetyl-3-(1-carboxyvinyl)-D-glucosamine. Phosphoenolpyruvate + UDP-N-acetyl-alpha-D-glucosamine <=> UDP-N-acetyl-3-(1-carboxyvinyl)-D-glucosamine + Orthophosphate (R00660, EC 2.5.1.7). Catalysed by UDP-N-acetylglucosamine 1-carboxyvinyltransferase: Chy400_2058.
Step 6: UDP-N-acetyl-3-(1-carboxyvinyl)-D-glucosamine => UDP-N-acetylmuramate. UDP-N-acetylmuramate + NAD+ <=> UDP-N-acetyl-3-(1-carboxyvinyl)-D-glucosamine + NADH + H+ (R03191, EC 1.3.1.98). Catalysed by UDP-N-acetylmuramate dehydrogenase: Chy400_0816. Alternatively: UDP-N-acetylmuramate + NADP+ <=> UDP-N-acetyl-3-(1-carboxyvinyl)-D-glucosamine + NADPH + H+ (R03192, EC 1.3.1.98). Catalysed by UDP-N-acetylmuramate dehydrogenase: Chy400_0816.

## UDP-GalNAc biosynthesis, Fru-6P => UDP-GalNAc (module M01002, partly present)
Step 1: D-Fructose 6-phosphate => D-Glucosamine 6-phosphate. Reaction R00768 (Chy400_0502, Chy400_1216), as in step 1 of module M00995.
Step 2: D-Glucosamine 6-phosphate <=> D-Galactosamine 6-phosphate. Reaction R12220. No gene is listed for this step.
Step 3: D-Galactosamine 6-phosphate <=> alpha-D-Galactosamine 1-phosphate. Reaction R12221. No gene is listed for this step.
Step 4: alpha-D-Galactosamine 1-phosphate => N-Acetyl-alpha-D-galactosamine 1-phosphate. Acetyl-CoA + alpha-D-Galactosamine 1-phosphate <=> CoA + N-Acetyl-alpha-D-galactosamine 1-phosphate (R12242, EC 2.3.1.276). Catalysed by UDP-N-acetylglucosamine diphosphorylase / glucose-1-phosphate thymidylyltransferase / UDP-N-acetylgalactosamine diphosphorylase / glucosamine-1-phosphate N-acetyltransferase / galactosamine-1-phosphate N-acetyltransferase: Chy400_1946.
Step 5: N-Acetyl-alpha-D-galactosamine 1-phosphate <=> UDP-N-acetyl-D-galactosamine. UTP + N-Acetyl-alpha-D-galactosamine 1-phosphate <=> Diphosphate + UDP-N-acetyl-D-galactosamine (R10183, EC 2.7.7.83). Catalysed by UDP-N-acetylglucosamine diphosphorylase / glucose-1-phosphate thymidylyltransferase / UDP-N-acetylgalactosamine diphosphorylase / glucosamine-1-phosphate N-acetyltransferase / galactosamine-1-phosphate N-acetyltransferase: Chy400_1946.

## UDP-Glc biosynthesis, Glc => UDP-Glc (module M00549, partly present)
Step 1: alpha-D-Glucose => alpha-D-Glucose 6-phosphate. ATP + alpha-D-Glucose <=> ADP + alpha-D-Glucose 6-phosphate (R01786, EC 2.7.1.2). Catalysed by glucokinase: Chy400_3451.
Step 2: alpha-D-Glucose 6-phosphate <=> D-Glucose 1-phosphate. D-Glucose 1-phosphate <=> alpha-D-Glucose 6-phosphate (R00959, EC 5.4.2.2). Catalysed by phosphomannomutase / phosphoglucomutase: Chy400_1648.
Step 3: D-Glucose 1-phosphate <=> UDP-glucose. Reaction R00289. No gene is listed for this step.

## Further reactions
  UDP-glucose <=> UDP-alpha-D-galactose (R00291, EC 5.1.3.2). Catalysed by UDP-glucose 4-epimerase: Chy400_0064, Chy400_1340, Chy400_1771.
  UDP-N-acetyl-alpha-D-glucosamine <=> UDP-N-acetyl-D-mannosamine (R00420, EC 5.1.3.14). Catalysed by UDP-N-acetylglucosamine 2-epimerase (non-hydrolysing): Chy400_4079.
  N-Acetyl-D-glucosamine <=> N-Acetyl-D-mannosamine (R01207, EC 5.1.3.8). Catalysed by N-acylglucosamine 2-epimerase: Chy400_1209.
  Chitobiose => N-Acetyl-D-glucosamine. Chitobiose + H2O <=> 2 N-Acetyl-D-glucosamine (R00022, EC 3.2.1.52). Catalysed by beta-N-acetylhexosaminidase: Chy400_1215.
  alpha-D-Glucose 6-phosphate <=> beta-D-Fructose 6-phosphate (R02740, EC 5.3.1.9). Catalysed by glucose-6-phosphate isomerase: Chy400_2348.
  alpha-D-Glucose 6-phosphate <=> D-Fructose 6-phosphate (R13199, EC 5.3.1.9). Catalysed by glucose-6-phosphate isomerase: Chy400_2348.
  D-Glucose 1-phosphate <=> ADP-glucose. ATP + D-Glucose 1-phosphate <=> Diphosphate + ADP-glucose (R00948, EC 2.7.7.27). Catalysed by glucose-1-phosphate adenylyltransferase: Chy400_2723, Chy400_2724.
  D-Glucose 1-phosphate <=> CDP-glucose. CTP + D-Glucose 1-phosphate <=> Diphosphate + CDP-glucose (R00956, EC 2.7.7.33). Catalysed by glucose-1-phosphate cytidylyltransferase: Chy400_1332.
  D-Glucose 1-phosphate => dTDP-glucose. dTTP + D-Glucose 1-phosphate <=> Diphosphate + dTDP-glucose (R02328, EC 2.7.7.24). Catalysed by glucose-1-phosphate thymidylyltransferase: Chy400_1904, Chy400_2096, Chy400_2122; UDP-N-acetylglucosamine diphosphorylase / glucose-1-phosphate thymidylyltransferase / UDP-N-acetylgalactosamine diphosphorylase / glucosamine-1-phosphate N-acetyltransferase / galactosamine-1-phosphate N-acetyltransferase: Chy400_1946.
  D-Fructose => D-Fructose 6-phosphate. ATP + D-Fructose <=> ADP + D-Fructose 6-phosphate (R00760, EC 2.7.1.4). Catalysed by fructokinase: Chy400_0621.

## Modules complete in this genome
  UDP-Gal biosynthesis, Gal => UDP-Gal (M00554)
  UDP-GlcA/GalA biosynthesis, UDP-Glc => UDP-GlcA => UDP-GalA (M00999)
  GDP-D-Rha4N biosynthesis, Fru-6P => GDP-D-Rha4N (M01006)
  GDP-Man biosynthesis, Fru-6P => GDP-Man (M01000)
